One subsystem of Path2Models BMID000000141874, a genome-scale metabolic model of Sphaerobacter thermophilus (strain DSM 20745 / S 6022): 3 reactions and 6 genes.
The model assigns no subsystems; reactions are grouped by the KEGG pathway of their KEGG reaction, so a group may be only a fragment of its pathway. Arrows are two-way because the pipeline did not curate directions.

1. D-Ribulose-5-phosphate 3-epimerase, EC 5.1.3.1
   D-xylulose 5-phosphate(2-) <=> D-ribulose 5-phosphate(2-)  (intracellular)
   Genes: Sthe_1685 or MetaCyc_GHJN_1737_MONOMER
   KEGG R01529

2. UDP-glucose:NAD+ 6-oxidoreductase, EC 1.1.1.22
   H2O + UDP-D-glucose(2-) + 2 NAD(+) <=> 3 H(+) + 2 NADH(2-) + UDP-alpha-D-glucuronate(3-)  (intracellular)
   Genes: Sthe_1193 or MetaCyc_GHJN_1219_MONOMER
   KEGG R00286

3. 2,5-dioxopentanoate:NADP+ 5-oxidoreductase, EC 1.2.1.-, 1.2.1.26, 1.2.1.3
   H2O + NADP(+) + 2,5-dioxopentanoate <=> 2 H(+) + 2-oxoglutarate + NADPH  (intracellular)
   Genes: Sthe_0805 or Sthe_2909
   KEGG R00264

Genes: Sthe_1685, MetaCyc_GHJN_1737_MONOMER, Sthe_1193, MetaCyc_GHJN_1219_MONOMER, Sthe_0805, Sthe_2909

Subsystem: Pentose and glucuronate interconversions